One subsystem of AGORA2 Escherichia coli O104 H4 str Ec11 4988, a genome-scale metabolic model of Escherichia coli O104 H4 str Ec11 4988, version 2.01: 4 reactions and 4 genes.

1. Dimethylallyltranstransferase, EC 2.5.1.1
   Dimethylallyl diphosphate + Isopentenyl diphosphate → Geranyl diphosphate + Diphosphate  (cytosol)
   Genes: unknown gene and BAE65_RS17805 and unknown gene and (WP_000347235.1 or BAE65_RS00990)

2. Geranyltranstransferase, EC 2.5.1.10
   Geranyl diphosphate + Isopentenyl diphosphate → Farnesyl diphosphate + Diphosphate  (cytosol)
   Genes: (unknown gene and BAE65_RS17805 and unknown gene and (WP_000347235.1 or BAE65_RS00990)) or (WP_000347235.1 or BAE65_RS00990)

3. Farnesyltranstransferase, EC 2.5.1.29
   Farnesyl diphosphate + Isopentenyl diphosphate → 2-trans,6-trans,10-trans-geranylgeranyl diphosphate(3-) + Diphosphate  (cytosol)
   Genes: BAE65_RS17805

4. Farnesyltranstransferase (Trans, Trans, Cis-Geranylgeranyl Diphosphate-Generating), EC 2.5.1.-
   Farnesyl diphosphate + Isopentenyl diphosphate → Diphosphate + trans,trans,cis-Geranylgeranyl diphosphate  (cytosol)
   Genes: BAE65_RS25795

Subsystem: Cholesterol metabolism